# Tyrosine metabolism - Citrobacter sp. XT1-2-2
KEGG pathway cix00350
Organism: Citrobacter sp. XT1-2-2 (Prokaryotes > Bacteria > Enterobacteria > Citrobacter)
Projected from a reference pathway through KEGG orthologs, so not all of it need apply to this organism.
Only part of this genome's gene assignments is listed here.
Class: Metabolism > Amino acid metabolism

## Reactions
* L-Tyrosine <=> 3-(4-Hydroxyphenyl)pyruvate. L-Tyrosine + 2-Oxoglutarate <=> 3-(4-Hydroxyphenyl)pyruvate + L-Glutamate (R00734, EC 2.6.1.1, 2.6.1.57, 2.6.1.9). Catalysed by aspartate aminotransferase: aspC (M4I31_15030); histidinol-phosphate aminotransferase: hisC (M4I31_08975); aromatic-amino-acid transaminase: tyrB (M4I31_22000).
* 4-Maleylacetoacetate <=> 4-Fumarylacetoacetate (R03181, EC 5.2.1.2). Catalysed by maleylacetoacetate isomerase: maiA (M4I31_08305).
* L-Tyrosine <=> Phenol. L-Tyrosine + H2O <=> Phenol + Pyruvate + Ammonia (R00728, EC 4.1.99.2). Catalysed by tyrosine phenol-lyase: M4I31_20605.
* 2,5-Dihydroxybenzoate => Maleylpyruvate. 2,5-Dihydroxybenzoate + Oxygen <=> Maleylpyruvate (R02656, EC 1.13.11.4). Catalysed by gentisate 1,2-dioxygenase: gtdA (M4I31_08295).
* 3-Fumarylpyruvate => Pyruvate + Fumarate. 3-Fumarylpyruvate + H2O <=> Fumarate + Pyruvate (R01085, EC 3.7.1.20). Catalysed by fumarylpyruvate hydrolase: M4I31_08300.
* Succinate semialdehyde => Succinate. Succinate semialdehyde + NAD+ + H2O <=> Succinate + NADH + H+ (R00713, EC 1.2.1.16). Catalysed by succinate-semialdehyde dehydrogenase / glutarate-semialdehyde dehydrogenase: gabD (M4I31_05515).
* Succinate semialdehyde => Succinate. Succinate semialdehyde + NADP+ + H2O <=> Succinate + NADPH + H+ (R00714, EC 1.2.1.16, 1.2.1.79). Catalysed by succinate-semialdehyde dehydrogenase / glutarate-semialdehyde dehydrogenase: gabD.
* (R)-3-(4-Hydroxyphenyl)lactate <=> 3-(4-Hydroxyphenyl)pyruvate. (R)-3-(4-Hydroxyphenyl)lactate + NAD+ <=> 3-(4-Hydroxyphenyl)pyruvate + NADH + H+ (R03337, EC 1.1.1.237). Catalysed by hydroxycarboxylate dehydrogenase B: M4I31_15600.
* (R)-3-(4-Hydroxyphenyl)lactate <=> 3-(4-Hydroxyphenyl)pyruvate. (R)-3-(4-Hydroxyphenyl)lactate + NADP+ <=> 3-(4-Hydroxyphenyl)pyruvate + NADPH + H+ (R03339, EC 1.1.1.237). Catalysed by hydroxycarboxylate dehydrogenase B: M4I31_15600.
* 3,4-Dihydroxyphenylethyleneglycol <=> 3,4-Dihydroxymandelaldehyde. 3,4-Dihydroxyphenylethyleneglycol + NAD+ <=> 3,4-Dihydroxymandelaldehyde + NADH + H+ (R04880, EC 1.1.1.1). Catalysed by alcohol dehydrogenase: fucO (M4I31_23085); S-(hydroxymethyl)glutathione dehydrogenase / alcohol dehydrogenase: M4I31_11245; acetaldehyde dehydrogenase / alcohol dehydrogenase: adhE (M4I31_10555); alcohol dehydrogenase: fucO (M4I31_23085), yiaY (M4I31_00760).
